Streptomycin biosynthesis in Nocardia nova
Subsystem of 37330.24 (emmamglass/ProbioticsAndWomensHealth), a genome-scale metabolic model of Nocardia nova. It holds 9 reactions and 21 genes.
The model file names no subsystems; reactions are grouped by the subsystem or pathway that their identifiers have in BiGG, VMH, KEGG or MetaCyc, so a group may be only a fragment of its pathway.
Gene identifiers with a prefix, such as nod:FOH10_22105, appear to be sequence matches in KEGG and can belong to other species.

1. ATP:streptomycin 6-phosphotransferase, EC 2.7.1.72
   Streptomycin + ATP ⇌ Streptomycin 6-phosphate + ADP + H+  (cytosol)
   Genes: nod:FOH10_22105 or fre:Franean1_3590

2. 1D-myo-inositol-3-phosphate lyase (isomerizing), EC 5.5.1.4
   6-O-phosphonato-alpha-D-glucopyranose → Inositol 3-phosphate  (cytosol)
   Genes: nno:NONO_c75180

3. Myo-Inositol-1(Or 4)-Monophosphatase, EC 3.1.3.25
   H2O + Inositol 3-phosphate → Phosphate + L-Inositol  (cytosol)
   Genes: nno:NONO_c53100 or nod:FOH10_29450 or nno:NONO_c24420

4. myo-Inositol:NAD+ 2-oxidoreductase, EC 1.1.1.18
   NAD + L-Inositol ⇌ 2-Inosose + NADH + H+  (cytosol)
   Genes: lrz:BJI69_10870

5. Hexokinase, EC 2.7.1.1, 2.7.1.2
   ATP + D-Glucose ⇌ ADP + H+ + D-glucose-6-phosphate  (cytosol)
   Genes: nno:NONO_c71030 or art:Arth_0580 or pspu:NA29_22435 or nno:NONO_c15880 or nno:NONO_c23380 or nno:NONO_c70600

6. Dttp:Alpha-D-Glucose-1-Phosphate Thymidylyltransferase, EC 2.7.7.24
   Glucose-1-phosphate + TTP ⇌ PPi + dTDPglucose  (cytosol)
   Genes: nno:NONO_c01680 or xyl:ET495_09035

7. Dtdp-Glucose 4,6-Dehydratase, EC 4.2.1.46
   dTDPglucose → dTDP-4-oxo-6-deoxy-D-glucose + H2O  (cytosol)
   Genes: nno:NONO_c01710 or aii:E4K63_02220 or hma:rrnAC2178 or amd:AMED_4275

8. dTDP-4-dehydro-6-deoxy-D-glucose 3,5-epimerase, EC 5.1.3.13
   dTDP-4-oxo-6-deoxy-D-glucose ⇌ dTDP-4-oxo-L-rhamnose  (cytosol)
   Genes: nno:NONO_c01670

9. Dtdp-4-Dehydrorhamnose Reductase, EC 1.1.1.133
   NADPH + H+ + dTDP-4-oxo-L-rhamnose ⇌ dTDP-rhamnose + NADP  (cytosol)
   Genes: nno:NONO_c63370